Nocardioides sp. T5 (Dengtongchu/Genome-metabolic-model): Sulfur metabolism
Organism: Nocardioides sp. T5
5 reactions and 5 genes.
The model file names no subsystems; reactions are grouped by the subsystem or pathway that their identifiers have in BiGG, VMH, KEGG or MetaCyc, so a group may be only a fragment of its pathway.

- Adenosine 5'-phosphosulfate + Reduced thioredoxin → AMP + 2 H+ + Sulfite + Oxidized thioredoxin in the cytosol. Adenosine 5'-phosphosulfate reductase; (EC 1.8.4.10), encoded by XPB92734_1 or XPB94511_1 or XPB96465_1.
- Oxidized glutathione + Hydrogen sulfide + Sulfite → 2 Reduced glutathione + Thiosulfate in the cytosol. Thiosulfate Reductase (EC 2.8.1.3), no gene assigned.
- Reduced FMN + O2 + Pentanesulfonate → FMN C17H19N4O9P + H2O + H+ + Pentanal + Sulfite in the cytosol. FMNH2 dependent monooxygenase  pentanesulfonate, no gene assigned.
- Bimane conjugated mycothiol (mtb) + H2O → Acetyl-cystine-bimane + 1D-myo-inositol 2-deoxy-D-glucopyranoside in the cytosol. MSHAMID, encoded by XPB93555_1.
- Acetyl-CoA + Cys-1D-myo-inositol 2-deoxy-D-glucopyranoside → CoA + Mycothiol (reduced) in the cytosol. Mycothiol synthase, encoded by XPB94019_1.

Genes: XPB92734_1, XPB94511_1, XPB96465_1, XPB93555_1, XPB94019_1